Lactobacillus paracasei strain TK1501 (Tjmoutinho/Lactobacillus): Carbon fixation in photosynthetic organisms
Organism: Lacticaseibacillus paracasei
3 reactions and 5 genes.
The model file names no subsystems; reactions are grouped by the subsystem or pathway that their identifiers have in BiGG, VMH, KEGG or MetaCyc, so a group may be only a fragment of its pathway.

1. Sedoheptulose 1,7-bisphosphate D-glyceraldehyde-3-phosphate-lyase, EC 4.1.2.-, 4.1.2.13
   Sedoheptulose 1,7-bisphosphate ⇌ Glycerone-phosphate + D-Erythrose4-phosphate  (cytosol)
   Genes: 1597_._127_._peg_._198 or 1597_._127_._peg_._268 or 1597_._127_._peg_._506

2. Sedoheptulose 1,7-bisphosphate 1-phosphohydrolase, EC 3.1.3.11, 3.1.3.37
   H2O + Sedoheptulose 1,7-bisphosphate → Phosphate + Sedoheptulose7-phosphate  (cytosol)
   Genes: 1597_._127_._peg_._1207

3. D-fructose-6-phosphate D-erythrose-4-phosphate-lyase (adding phosphate; acetyl-phosphate-forming), EC 4.1.2.22
   Phosphate + D-fructose-6-phosphate → H2O + Acetylphosphate + D-Erythrose4-phosphate  (cytosol)
   Genes: 1597_._127_._peg_._207

Genes: 1597_._127_._peg_._198, 1597_._127_._peg_._268, 1597_._127_._peg_._506, 1597_._127_._peg_._1207, 1597_._127_._peg_._207